One subsystem of AGORA2 Staphylococcus aureus subsp aureus CIG1605, a genome-scale metabolic model of Staphylococcus aureus subsp aureus CIG1605, version 2.01: 34 reactions and 26 genes.

1. (S)-2-methylbutanoyl-CoA:enzyme N6-(dihydrolipoyl)lysine S-(2-methylbutanoyl)transferase, EC 2.3.1.168
   2-methylbutanoyl-CoA(4-) + dihydrolipoamide <=> S-(2-Methylbutanoyl)-dihydrolipoamide + Coenzyme A  (cytosol)
   Genes: DH35_RS15600

2. 3-methylbutanoyl-CoA:enzyme N6-(dihydrolipoyl)lysine, EC 2.3.1.168
   dihydrolipoamide + Isovaleryl-CoA <=> S-(2-Methylbutanoyl)-dihydrolipoamide + Coenzyme A  (cytosol)
   Genes: DH35_RS15600

3. LPAMMBT2, EC 1.2.4.4
   2-Methyl-1-hydroxybutyl-TPP + lipoamide <=> S-(2-Methylbutanoyl)-dihydrolipoamide + Thiamine diphosphate  (cytosol)
   Genes: DH35_RS15605 and DH35_RS15610

4. Branched-chain alpha-keto acid dehydrogenase, E1 component, beta subunit (EC 1.2.4.4)
   3-methyl-2-oxobutanoate + proton + Thiamine diphosphate => 2-Methyl-1-hydroxypropyl-TPP + Carbon dioxide  (cytosol)
   Genes: DH35_RS15610 and DH35_RS15605

5. LPAMMPT, EC 1.2.4.4
   2-Methyl-1-hydroxypropyl-TPP + lipoamide <=> S-(2-Methylpropanoyl)-dihydrolipoamide + Thiamine diphosphate  (cytosol)
   Genes: DH35_RS15605 and DH35_RS15610

6. 2-methylpropanoyl-coa[c]:enzyme N6-(dihydrolipoyl)lysine, EC 2.3.1.168
   dihydrolipoamide + isobutyryl-CoA(4-) <=> S-(2-Methylpropanoyl)-dihydrolipoamide + Coenzyme A  (cytosol)
   Genes: DH35_RS15600

7. 3 methyl 2 oxopentanoate decarboxylase, EC 1.2.4.4
   3-methyl-2-oxopentanoate + proton + Thiamine diphosphate => 2-Methyl-1-hydroxybutyl-TPP + Carbon dioxide  (cytosol)
   Genes: DH35_RS15605 and DH35_RS15610

8. 4-methyl-2-oxopentanoate decarboxylase, EC 1.2.4.4
   4-methyl-2-oxopentanoate + proton + Thiamine diphosphate => 3-Methyl-1-hydroxybutyl-TPP + Carbon dioxide  (cytosol)
   Genes: DH35_RS15610 and DH35_RS15605

9. LPAMMBT, EC 1.2.4.4
   3-Methyl-1-hydroxybutyl-TPP + lipoamide <=> S-(3-Methylbutanoyl)-dihydrolipoamide + Thiamine diphosphate  (cytosol)
   Genes: DH35_RS15610 and DH35_RS15605

10. (S)-2-Aceto-2-hydroxybutanoate pyruvate-lyase (carboxylating), EC 2.2.1.6
   2-Oxobutanoate + Hydroxy ethyl Thiamin diphosphate <=> (S)-2-Aceto-2-hydroxybutanoate + Thiamine diphosphate  (cytosol)
   Genes: 931438.3.2719_6.peg or 931438.3.2720_7.peg

11. (S)-2-Aceto-2-hydroxybutanoate isomerase, EC 1.1.1.86, 5.4.99.3
   (S)-2-Aceto-2-hydroxybutanoate <=> (R)-3-Hydroxy-3-methyl-2-oxopentanoate  (cytosol)
   Genes: DH35_RS17765

12. (R)-2,3-Dihydroxy-3-methylpentanoate:NADP+ oxidoreductase, EC 1.1.1.86
   (R)-2,3-Dihydroxy-3-methylpentanoate + Nicotinamide adenine dinucleotide phosphate <=> (R)-3-Hydroxy-3-methyl-2-oxopentanoate + proton + Nicotinamide adenine dinucleotide phosphate - reduced  (cytosol)
   Genes: DH35_RS17765

13. ketol-acid reductoisomerase (2-Acetolactate), EC 1.1.1.86
   (S)-2-Aceto-2-hydroxybutanoate + proton + Nicotinamide adenine dinucleotide phosphate - reduced <=> (R)-2,3-Dihydroxy-3-methylpentanoate + Nicotinamide adenine dinucleotide phosphate  (cytosol)
   Genes: 931438.3.2721.peg

14. Dihydroxy-acid dehydratase (2,3-dihydroxy-3-methylpentanoate), EC 4.2.1.9
   (R)-2,3-Dihydroxy-3-methylpentanoate => 3-methyl-2-oxopentanoate + Water  (cytosol)
   Genes: 931438.3.2718.peg

15. Isoleucine Transaminase, EC 2.6.1.42
   2-Oxoglutarate + L-isoleucine <=> 3-methyl-2-oxopentanoate + L-glutamate  (cytosol)
   Genes: 931438.3.1092_18.peg

16. Leucine Transaminase, EC 2.6.1.42, 2.6.1.6, 2.6.1.67
   2-Oxoglutarate + L-leucine <=> 4-methyl-2-oxopentanoate + L-glutamate  (cytosol)
   Genes: 931438.3.1092_18.peg

17. Valine Transaminase, EC 2.6.1.42, 2.6.1.6
   2-Oxoglutarate + L-valine <=> 3-methyl-2-oxobutanoate + L-glutamate  (cytosol)
   Genes: 931438.3.1092_18.peg

18. 3-methyl-2-oxobutanoate synthase, EC 2.3.3.13, 4.1.3.12
   3-Carboxy-3-hydroxy-4-methylpentanoate + Coenzyme A + proton <=> 3-methyl-2-oxobutanoate + Acetyl-CoA + Water  (cytosol)
   Genes: 931438.3.2722.peg

19. pyruvatethiamin diphosphate acetaldehydetransferase, EC 2.2.1.6
   proton + Pyruvate + Thiamine diphosphate => Carbon dioxide + Hydroxy ethyl Thiamin diphosphate  (cytosol)
   Genes: DH35_RS08005 or (DH35_RS17755 and DH35_RS17760) or DH35_RS04760 or (DH35_RS12200 and DH35_RS12205)

20. 2-Acetolactate pyruvate-lyase (carboxylating), EC 2.2.1.6
   (S)-2-Acetolactate + Thiamine diphosphate <=> Hydroxy ethyl Thiamin diphosphate + Pyruvate  (cytosol)
   Genes: 931438.3.2719_6.peg or 931438.3.2720_7.peg

21. Lipoamide synthase, EC 1.2.4.1
   S-Acetyldihydrolipoamide + Thiamine diphosphate => Hydroxy ethyl Thiamin diphosphate + lipoamide  (cytosol)
   Genes: DH35_RS12200 and DH35_RS12205

22. (S)-2-methylbutanoyl-CoA:oxygen 2,3-oxidoreductase, EC 1.3.8.1
   2 2-methylbutanoyl-CoA(4-) + O2 => 2 2-methylcrotonoyl-CoA(4-) + 2 Water  (cytosol)
   Genes: DH35_RS07945 or DH35_RS05110

23. acyl-CoA dehydrogenase (Isobutiryl-CoA), EC 1.3.8.1
   2 isobutyryl-CoA(4-) + O2 => 2 2-Methylprop-2-enoyl-CoA + 2 Water  (cytosol)
   Genes: DH35_RS07945 or DH35_RS05110

24. dihydroxy-acid dehydratase (2,3-dihydroxy-3-methylbutanoate), EC 4.2.1.9
   (R)-2,3-Dihydroxy-3-methylbutanoate => 3-methyl-2-oxobutanoate + Water  (cytosol)
   Genes: 931438.3.2718.peg

25. 3 hydroxyisobutyrate dehydrogenase, EC 1.1.1.31
   3-hydroxy-2-methylpropanoate + Nicotinamide adenine dinucleotide => 2-methyl-3-oxopropanoate + proton + Nicotinamide adenine dinucleotide - reduced  (cytosol)
   Genes: DH35_RS05410 or DH35_RS08175

26. (2R,3S)-3-methylmalate:NAD+ oxidoreductase
   D-erythro-3-Methylmalate + Nicotinamide adenine dinucleotide => 2-Oxobutanoate + Carbon dioxide + Nicotinamide adenine dinucleotide - reduced  (cytosol)
   Genes: 931438.3.2723.peg

27. 3-isopropylmalate dehydrogenase (EC 1.1.1.85)
   3-Carboxy-2-hydroxy-4-methylpentanoate + Nicotinamide adenine dinucleotide <=> 3-Carboxy-4-methyl-2-oxopentanoate + proton + Nicotinamide adenine dinucleotide - reduced  (cytosol)
   Genes: 931438.3.2723.peg

28. 2-Oxo-4-methyl-3-carboxypentanoate decarboxylation, EC 1.1.1.85
   3-Carboxy-4-methyl-2-oxopentanoate + proton => 4-methyl-2-oxopentanoate + Carbon dioxide  (cytosol)

29. 3-isopropylmalate dehydratase, EC 4.2.1.33
   3-Carboxy-2-hydroxy-4-methylpentanoate <=> 2-Isopropylmaleate + Water  (cytosol)
   Genes: 931438.3.2724_15.peg or 931438.3.2725_16.peg

30. 2-isopropylmalate hydratase, EC 4.2.1.33
   2-Isopropylmaleate + Water <=> 3-Carboxy-3-hydroxy-4-methylpentanoate  (cytosol)
   Genes: 931438.3.2724_15.peg or 931438.3.2725_16.peg

31. ketol-acid reductoisomerase (2,3-dihydroxy-3-methylbutanoate), EC 1.1.1.86
   (R)-2,3-Dihydroxy-3-methylbutanoate + Nicotinamide adenine dinucleotide phosphate <=> (S)-2-Acetolactate + proton + Nicotinamide adenine dinucleotide phosphate - reduced  (cytosol)
   Genes: 931438.3.2721.peg

32. (S)-2-Acetolactate isomerase, EC 5.4.99.3, 1.1.1.86
   (S)-2-Acetolactate <=> 2-Oxo-3-hydroxyisovalerate  (cytosol)
   Genes: 931438.3.2721.peg

33. ketol-acid reductoisomerase (2,3-dihydroxy-3-methylbutanoate), EC 1.1.1.86
   (R)-2,3-Dihydroxy-3-methylbutanoate + Nicotinamide adenine dinucleotide phosphate <=> 2-Oxo-3-hydroxyisovalerate + proton + Nicotinamide adenine dinucleotide phosphate - reduced  (cytosol)
   Genes: 931438.3.2721.peg

34. 2-Methylacetyl-CoA thiolase, EC 2.3.1.16
   2-methylacetoacetyl-CoA(4-) + Coenzyme A => Acetyl-CoA + Propanoyl-CoA  (cytosol)
   Genes: DH35_RS08170 or DH35_RS08760 or DH35_RS09925

Subsystem: Valine, leucine, and isoleucine metabolism